One subsystem of Gut microbiome atlas model msp_0237, a genome-scale metabolic model of Roseburia sp. CAG:182 (metagenomic species pangenome msp_0237): 16 reactions.
The model file names no subsystems; reactions are grouped by the subsystem or pathway that their identifiers have in BiGG, VMH, KEGG or MetaCyc, so a group may be only a fragment of its pathway.

1. L-Glutamate:NADP+ oxidoreductase (deaminating), EC 1.4.1.3, 1.4.1.4
   NADPH + NH3 + 2-Oxoglutarate + H+ -> H2O + NADP + L-Glutamate  (cytosol)

2. L-Glutamate:ammonia ligase (ADP-forming), EC 6.3.1.2
   ATP + NH3 + L-Glutamate -> ADP + Phosphate + L-Glutamine + H+  (cytosol)

3. L-Glutamate:NADP+ oxidoreductase (transaminating), EC 1.4.1.13
   NADPH + 2-Oxoglutarate + L-Glutamine + H+ -> NADP + 2 L-Glutamate  (cytosol)

4. L-Alanine:2-oxoglutarate aminotransferase, EC 2.6.1.2
   2-Oxoglutarate + L-Alanine <-> Pyruvate + L-Glutamate  (cytosol)

5. L-Alanine:NAD+ oxidoreductase (deaminating), EC 1.4.1.1
   NADH + NH3 + Pyruvate + H+ -> H2O + NAD + L-Alanine  (cytosol)

6. L-Aspartate:2-oxoglutarate aminotransferase, EC 2.6.1.1
   2-Oxoglutarate + L-Aspartate <-> L-Glutamate + Oxaloacetate  (cytosol)

7. 4-Aminobutanoate:2-oxoglutarate aminotransferase, EC 2.6.1.19
   2-Oxoglutarate + GABA <-> L-Glutamate + 4-Oxobutanoate  (cytosol)

8. L-Glutamine amidohydrolase, EC 3.5.1.2, 3.5.1.38, 6.3.5.5
   H2O + L-Glutamine -> NH3 + L-Glutamate  (cytosol)

9. L-aspartate:L-glutamine amido-ligase (AMP-forming), EC 6.3.5.4
   H2O + ATP + L-Aspartate + L-Glutamine -> PPi + AMP + L-Glutamate + L-Asparagine  (cytosol)

10. L-Asparagine amidohydrolase, EC 3.5.1.1, 3.5.1.38
   H2O + L-Asparagine -> NH3 + L-Aspartate  (cytosol)

11. L-Aspartic acid:oxygen oxidoreductase (deaminating), EC 1.4.3.2, 1.4.3.16
   H2O + O2 + L-Aspartate -> NH3 + H2O2 + Oxaloacetate  (cytosol)

12. L-Aspartate:ammonia ligase (AMP-forming), EC 6.3.1.1
   ATP + NH3 + L-Aspartate -> PPi + AMP + L-Asparagine  (cytosol)

13. L-Aspartate racemase, EC 5.1.1.13
   L-Aspartate <-> D-Aspartate  (cytosol)

14. L-Citrulline:L-aspartate ligase (AMP-forming), EC 6.3.4.5
   ATP + L-Aspartate + Citrulline <-> PPi + AMP + L-Argininosuccinate  (cytosol)

15. N-(L-Argininosuccinate) arginie-lyase, EC 4.3.2.1
   L-Argininosuccinate -> L-Arginine + Fumarate  (cytosol)

16. L-Glutamine:D-fructose-6-phosphate aminotransferase (hexose, EC 2.6.1.16
   L-Glutamine + D-fructose-6-phosphate -> L-Glutamate + D-Glucosamine phosphate  (cytosol)

Subsystem: Alanine, aspartate and glutamate metabolism